1343.68 (emmamglass/ProbioticsAndWomensHealth): Folate biosynthesis
Organism: Streptococcus vestibularis
14 reactions and 10 genes.
The model file names no subsystems; reactions are grouped by the subsystem or pathway that their identifiers have in BiGG, VMH, KEGG or MetaCyc, so a group may be only a fragment of its pathway.
Identifiers like fva:FV113G1_34140 are KEGG genes, often of other species, which seem to stand in for this genome's matching genes.

reaction | equation | compartment | EC | gene rule | PMID
rxn00302_c: Gtp 8,9-Hydrolase | H2O + GTP → Formamidopyrimidine nucleoside triphosphate + H+ | cytosol | 3.5.4.16 | fva:FV113G1_34140 or ssr:SALIVB_1634 | -
rxn03419_c: Formamidopyrimidine Nucleoside Triphosphate Amidohydrolase | H2O + Formamidopyrimidine nucleoside triphosphate ⇌ 2,5-Diaminopyrimidine nucleoside triphosphate + Formate + H+ | cytosol | 3.5.4.16 | fva:FV113G1_34140 or ssr:SALIVB_1634 | -
rxn03421_c: 2,5-Diaminopyrimidine Nucleoside Triphosphate Mutase | 2,5-Diaminopyrimidine nucleoside triphosphate ⇌ 2,5-Diamino-6-(5'-triphosphoryl-3',4'-trihydroxy-2'-oxopentyl)- amino-4-oxopyrimidine | cytosol | 3.5.4.16 | fva:FV113G1_34140 or ssr:SALIVB_1634 | -
rxn03174_c: 2-Amino-4-Hydroxy-6-(Erythro-1,2,3-Trihydroxypropyl) Dihydropteridine Triphosphate Hydrolase | 2,5-Diamino-6-(5'-triphosphoryl-3',4'-trihydroxy-2'-oxopentyl)- amino-4-oxopyrimidine → 7,8-Dihydroneopterin 3'-triphosphate + H2O | cytosol | 3.5.4.16 | fva:FV113G1_34140 or ssr:SALIVB_1634 | -
rxn02986_c: 2-Amino-4-Hydroxy-6-(Erythro-1,2,3-Trihydroxypropyl) Dihydropteridine Triphosphate Lyase | 7,8-Dihydroneopterin 3'-triphosphate ⇌ Triphosphate + 6-Pyruvoyltetrahydropterin | cytosol | 4.2.3.12 | ssr:SALIVB_0882 | -
rxn16806_c: 7,8-Dihydroneopterin 3'-Triphosphate Acetaldehyde-Lyase (6-Carboxy-5,6,7,8-Tetrahydropterin And Triphosphate-Forming) | H2O + 7,8-Dihydroneopterin 3'-triphosphate ⇌ 2-amino-4-oxo-3,4,5,6,7,8-hexahydropteridine-6-carboxylate + H+ + Acetaldehyde + Triphosphate | cytosol | 4.1.2.50 | ssr:SALIVB_0882 | -
rxn30368_c: Dihydroneopterin Aldolase | Dihydroneopterin ⇌ Glycolaldehyde + 6-hydroxymethyl dihydropterin | cytosol | 4.1.2.25 | ste:STER_1499 | -
rxn30369_c: 2-Amino-4-hydroxy-6-hydroxymethyl-7,8-dihydropteridine:4- | ABEE + 6-hydroxymethyl dihydropterin ⇌ H2O + Dihydropteroate | cytosol | 2.5.1.15 | stc:str1543 | -
rxn19488_c: 7,8-dihydrofolate synthetase | Dihydropteroate + ATP + L-Glutamate → ADP + Phosphate + H+ + Dihydrofolate | cytosol | 6.3.2.12, 6.3.2.17 | ssr:SALIVB_0405 or stj:SALIVA_1593 | -
rxn30396_c: 2-amino-4-hydroxy-6-hydroxymethyldihydropteridine diphosphokinase | ATP + 6-hydroxymethyl dihydropterin ⇌ AMP + 2 H+ + 2-Amino-4-hydroxy-6-hydroxymethyl-7-8-dihydropteridinediphosphate | cytosol | 2.7.6.3 | ste:STER_1498 | -
rxn30380_c: (2-amino-4-hydroxy-7,8-dihydropteridin-6-yl)methyl-diphosphate:4-aminobenzoate 2-amino-4-hydroxydihydropteridine-6-methenyltransferase | ABEE + 2-Amino-4-hydroxy-6-hydroxymethyl-7-8-dihydropteridinediphosphate → PPi + Dihydropteroate | cytosol | 2.5.1.15 | stc:str1543 | -
rxn16824_c: 7-carboxy-7-carbaguanine:ammonia ligase (ADP-forming) | 2-amino-4-oxo-4,7-dihydro-3H-pyrrolo[2,3-d]pyrimidine-5-carboxylate + ATP + NH3 → 7-Cyano-7-deazaguanine + H2O + ADP + Phosphate + H+ | cytosol | 6.3.4.20 | ssr:SALIVB_0881 | -
rxn20499_c: Aminodeoxychorismate Synthase | L-Glutamine + Chorismate ⇌ ADC + L-Glutamate | cytosol | 2.6.1.85 | stj:SALIVA_1250 | -
rxn19071_c: Aminodeoxychorismate Lyase | ADC → Pyruvate + H+ + ABEE | cytosol | 4.1.3.38 | stj:SALIVA_1250 | -